One subsystem of blankName (saracardoso/Metabolic_Models), a genome-scale metabolic model of Homo sapiens: 21 reactions and 29 genes.

1. MAR04130, EC 2.7.1.6
   ATP + galactose → ADP + alpha-D-galactose-1-phosphate + H+  (cytosol)
   Genes: GALK1 or GALK2
   MetaNetX MNXR99985

2. MAR04131, EC 2.7.7.12
   glucose-1-phosphate + UDP-galactose ⇌ alpha-D-galactose-1-phosphate + UDP-glucose  (cytosol)
   Genes: GALT
   KEGG R00955; MetaNetX MNXR105090

3. MAR08767, EC 2.7.7.12
   alpha-D-galactose-1-phosphate + H+ + UTP → PPi + UDP-galactose  (cytosol)
   Genes: GALT
   KEGG R00502; MetaNetX MNXR100027 Closed in the default model.

4. MAR04128, EC 5.1.3.2
   UDP-galactose → UDP-glucose  (cytosol)
   Genes: GALE
   Evidence: PMID 191453, 845161
   KEGG R00291; MetaNetX MNXR105057 Closed in the default model.

5. MAR04132, EC 2.7.7.12
   galactose-1-phosphate + UDP-glucose → glucose-1-phosphate + UDP-galactose  (cytosol)
   Genes: GALT
   Evidence: PMID 10993714
   KEGG R00955; MetaNetX MNXR105090 Closed in the default model.

6. MAR03944, EC 2.7.7.9
   glucose-1-phosphate + H+ + UTP → PPi + UDP-glucose  (cytosol)
   Genes: UGP2
   Evidence: PMID 223665, 4433565, 4436332, 6318818, 6320876, 8612650
   KEGG R00289; MetaNetX MNXR100022

7. MAR04303, EC 3.2.1.10, 3.2.1.20, 3.2.1.48
   H2O + sucrose → fructose + glucose  (extracellular)
   Genes: SI or GAA or GANC or MGAM
   Evidence: PMID 12055199
   KEGG R00801; MetaNetX MNXR104638

8. MAR04832, EC 3.2.1.23
   3-keto-beta-D-galactose + glucose → 3-ketolactose + H2O  (extracellular)
   Genes: LCT and GLB1L and GLB1 and TMPPE
   Evidence: PMID 3109378
   KEGG R04783; MetaNetX MNXR105374, MNXR109113 Closed in the default model.

9. MAR04831, EC 1.1.99.13
   lactose + NAD+ ⇌ 3-ketolactose + H+ + NADH  (extracellular)
   KEGG R01680; MetaNetX MNXR107115

10. MAR04414, EC 2.7.1.6
   ATP + galactose → ADP + galactose-1-phosphate + H+  (cytosol)
   Genes: GALK1 or GALK2 or FAM227B
   Evidence: PMID 8908517
   KEGG R01092; MetaNetX MNXR99985 Closed in the default model.

11. MAR04415, EC 3.2.1.23, 3.2.1.108
   H2O + lactose → galactose + glucose  (extracellular)
   Genes: LCT and GLB1L and GLB1 and TMPPE
   Evidence: PMID 6786877
   KEGG R01100; MetaNetX MNXR101000 Closed in the default model.

12. MAR04416, EC 3.2.1.22, 3.2.1.23
   galactosylglycerol + H2O → galactose + glycerol  (extracellular)
   Genes: GLA or GLB1 or RPL36A
   Evidence: PMID 3569296
   KEGG R01104; MetaNetX MNXR100115 Closed in the default model.

13. MAR07674, EC 2.4.1.22
   glucose + UDP-galactose → H+ + lactose + UDP  (Golgi apparatus)
   Genes: B4GALT1 or B4GALT2 or LALBA
   KEGG R00503; MetaNetX MNXR105080 Closed in the default model.

14. MAR08761, EC 2.7.1.3
   ATP + D-tagatose → ADP + D-tagatose-6-phosphate + H+  (cytosol)
   Genes: KHK
   KEGG R02927; MetaNetX MNXR100938 Closed in the default model.

15. MAR04775, EC 2.7.1.11
   D-tagatose-6-phosphate + ITP → H+ + IDP + tagatose-1,6-bisphosphate  (cytosol)
   Genes: PFKP or PFKL or PFKM
   Evidence: PMID 131802, 1810251
   KEGG R03239; MetaNetX MNXR105356, MNXR108041 Closed in the default model.

16. MAR04774, EC 2.7.1.11
   CDP + H+ + tagatose-1,6-bisphosphate → CTP + D-tagatose-6-phosphate  (cytosol)
   Genes: PFKP or PFKL or PFKM
   Evidence: PMID 131802, 1810251, 193556, 2987258, 6091737
   KEGG R03237; MetaNetX MNXR105355, MNXR108039 Closed in the default model.

17. MAR08762, EC 4.1.2.13
   D-tagatose-6-phosphate → DHAP + glyceraldehyde  (cytosol)
   Genes: ALDOC or ALDOB or ALDOA or LOC112694756
   MetaNetX MNXR99466 Closed in the default model.

18. MAR08764, EC 3.2.1.108
   H2O + lactose → galactose + glucose  (lysosome)
   Genes: LCT
   KEGG R06114; MetaNetX MNXR101000 Closed in the default model.

19. MAR08766, EC 1.1.1.21
   galactose + H+ + NADPH ⇌ galactitol + NADP+  (cytosol)
   Genes: AKR1B1 or AKR1B10
   KEGG R01095; MetaNetX MNXR100012

20. Ketohexokinase (D-Tagatose), EC 2.7.1.3
   ATP + D-tagatose → ADP + H+ + D-Tagatose 1-Phosphate  (cytosol)
   Genes: KHK
   Evidence: PMID 2996495, 6284103, 6298387
   MetaNetX MNXR100938 Closed in the default model.

21. D-Tagatose 1-Phosphate D-Glyceraldehyde-3-Phosphate-Lyase, EC 4.1.2.13
   D-Tagatose 1-Phosphate → DHAP + glyceraldehyde  (cytosol)
   Genes: ALDOB
   Evidence: PMID 2996495, 6284103, 6298387
   MetaNetX MNXR99463 Closed in the default model.

Subsystem: Galactose metabolism